# De Novo Triacylglycerol Biosynthesis TG(16:1(9Z)/22:2(13Z,16Z)/22:1(13Z)) (SMP0021499, PW022374)

Organism: Homo sapiens
Category: Metabolite Pathway / Metabolic

## Description
A triglyceride (TG, triacylglycerol, TAG, or triacylglyceride) is an ester derived from glycerol and three fatty acids. Triglycerides are the main constituents of body fat in humans and other animals, as well as vegetable fat. They are also present in the blood to enable the bidirectional transference of adipose fat and blood glucose from the liver, and are a major component of human skin oils. (Wikipedia) De novo biosynthesis of triglycerides is also known as the phosphatidic acid pathway, and it is mainly associated with the liver and adipose tissue. All membrane-localized enzymes are coloured dark green in the image. First, dihydroxyacetone phosphate (or glycerone phosphate) from glycolysis is used by the cytosolic enzyme glycerol-3-phosphate dehydrogenase [NAD(+)] to synthesize sn-glycerol 3-phosphate. Second, the mitochondrial outer membrane enzyme glycerol-3-phosphate acyltransferase esterifies an acyl-group to the sn-1 position of sn-glycerol 3-phosphate to form 1-acyl-sn-glycerol 3-phosphate (lysophosphatidic acid or LPA). The next three steps are localized to the endoplasmic reticulum membrane. The enzyme 1-acyl-sn-glycerol-3-phosphate acyltransferase converts LPA into phosphatidic acid (1,2-diacyl-sn-glycerol 3-phosphate) by esterifying an acyl-group to the sn-2 position of the glycerol backbone. Next, magnesium-dependent phosphatidate phosphatase catalyzes the conversion of phosphatidic acid into diacylglycerol. Last, the enzyme diacylglycerol O-acyltransferase synthesizes triacylglycerol from diacylglycerol and a fatty acyl-CoA.

## Proteins
Glycerol-3-phosphate acyltransferase 1, mitochondrial (GPAM, Q9HCL2); Glycerol-3-phosphate dehydrogenase [NAD(+)], cytoplasmic (GPD1, P21695); 1-acyl-sn-glycerol-3-phosphate acyltransferase alpha (AGPAT1, Q99943); Diacylglycerol O-acyltransferase 1 (DGAT1, O75907); Phosphatidate phosphatase LPIN1 (LPIN1, Q14693)

## Metabolites
Coenzyme A; DG(16:1(9Z)/22:2(13Z,16Z)/0:0); Dihydroxyacetone phosphate; Docosadienoyl-CoA; Erucoyl-CoA; Glycerol 3-phosphate; Hydrogen Ion; LPA(16:1(9Z)/0:0); NAD; NADH; PA(16:1(9Z)/22:2(13Z,16Z)); Palmitoleyl-CoA; Phosphate; TG(16:1(9Z)/22:2(13Z,16Z)/22:1(13Z)); Water

## Steps
1. NADH + Dihydroxyacetone phosphate + Hydrogen Ion => NAD + Glycerol 3-phosphate; catalyst: Glycerol-3-phosphate dehydrogenase [NAD(+)], cytoplasmic (GPD1)
2. Palmitoleyl-CoA + Glycerol 3-phosphate => Coenzyme A + LPA(16:1(9Z)/0:0); catalyst: Glycerol-3-phosphate acyltransferase 1, mitochondrial (GPAM)
3. LPA(16:1(9Z)/0:0) + Docosadienoyl-CoA => Coenzyme A + PA(16:1(9Z)/22:2(13Z,16Z)); catalyst: 1-acyl-sn-glycerol-3-phosphate acyltransferase alpha (AGPAT1)
4. Water + PA(16:1(9Z)/22:2(13Z,16Z)) => DG(16:1(9Z)/22:2(13Z,16Z)/0:0) + Phosphate; catalyst: Phosphatidate phosphatase LPIN1 (LPIN1)
5. DG(16:1(9Z)/22:2(13Z,16Z)/0:0) + Erucoyl-CoA => Coenzyme A + TG(16:1(9Z)/22:2(13Z,16Z)/22:1(13Z)); catalyst: Diacylglycerol O-acyltransferase 1 (DGAT1)

## Linked pathways
Glycolysis via Dihydroxyacetone phosphate

## References
PMID 18238778, PMID 21873652, PMID 16214399, PMID 8944226, PMID 24549054, PMID 7772607, PMID 14702039, PMID 17974005